Organism: Bos taurus
Category: Metabolic
Propagated by homology from PW038544

Description
A triglyceride (TG, triacylglycerol, TAG, or triacylglyceride) is an ester derived from glycerol and three fatty acids. Triglycerides are the main constituents of body fat in humans and other animals, as well as vegetable fat. They are also present in the blood to enable the bidirectional transference of adipose fat and blood glucose from the liver, and are a major component of human skin oils. (Wikipedia) De novo biosynthesis of triglycerides is also known as the phosphatidic acid pathway, and it is mainly associated with the liver and adipose tissue. All membrane-localized enzymes are coloured dark green in the image. First, dihydroxyacetone phosphate (or glycerone phosphate) from glycolysis is used by the cytosolic enzyme glycerol-3-phosphate dehydrogenase [NAD(+)] to synthesize sn-glycerol 3-phosphate. Second, the mitochondrial outer membrane enzyme glycerol-3-phosphate acyltransferase esterifies an acyl-group to the sn-1 position of sn-glycerol 3-phosphate to form 1-acyl-sn-glycerol 3-phosphate (lysophosphatidic acid or LPA). The next three steps are localized to the endoplasmic reticulum membrane. The enzyme 1-acyl-sn-glycerol-3-phosphate acyltransferase converts LPA into phosphatidic acid (1,2-diacyl-sn-glycerol 3-phosphate) by esterifying an acyl-group to the sn-2 position of the glycerol backbone. Next, magnesium-dependent phosphatidate phosphatase catalyzes the conversion of phosphatidic acid into diacylglycerol. Last, the enzyme diacylglycerol O-acyltransferase synthesizes triacylglycerol from diacylglycerol and a fatty acyl-CoA.

Reactions among these elements
1. Dihydroxyacetone phosphate + NADH => Glycerol 3-phosphate + NAD; catalyst: Glycerol-3-phosphate dehydrogenase [NAD(+)], cytoplasmic (GPD1)
2. Octanoyl-CoA + Glycerol 3-phosphate => Coenzyme A + LysoPA(8:0/0:0); catalyst: Glycerol-3-phosphate acyltransferase (GNPAT)
3. LysoPA(8:0/0:0) + Isohexadecanoyl-CoA => Coenzyme A + PA(8:0/i-16:0); catalyst: 1-Acyl-sn-glycerol-3-phosphate acyltransferase (AGPAT1)
4. PA(8:0/i-16:0) + Water => DG(8:0/i-16:0/0:0) + Phosphate; catalyst: Phosphatidate phosphatase
5. DG(8:0/i-16:0/0:0) + Nonadecanoyl-CoA => TG(8:0/i-16:0/19:0) + Coenzyme A; catalyst: Diacylglycerol O-acyltransferase

Proteins
Glycerol-3-phosphate dehydrogenase [NAD(+)], cytoplasmic (GPD1, Q5EA88)

Metabolites
Coenzyme A; DG(8:0/i-16:0/0:0); Dihydroxyacetone phosphate; Glycerol 3-phosphate; Hydrogen Ion; Isohexadecanoyl-CoA; LysoPA(8:0/0:0); NAD; NADH; Nonadecanoyl-CoA; Octanoyl-CoA; PA(8:0/i-16:0); Phosphate; TG(8:0/i-16:0/19:0); Water

Pathway: De Novo Triacylglycerol Biosynthesis TG(8:0/i-16:0/19:0) (PW163927)